Fatty acid elongation in Chlamydia psittaci
Subsystem of 83554.74 (emmamglass/Bacterial_Pathogens_GENRE_Database), a genome-scale metabolic model of Chlamydia psittaci. It holds 6 reactions and 1 gene.
The model file names no subsystems; reactions are grouped by the subsystem or pathway that their identifiers have in BiGG, VMH, KEGG or MetaCyc, so a group may be only a fragment of its pathway.
The model names genes by KEGG entries, such as cpau:EHF44_27625. These are probably homologs, not this organism's own genes.

- 3-Oxopalmitoyl-CoA + NADH + H+ <-> (S)-3-Hydroxyhexadecanoyl-CoA + NAD in the cytosol. 3-Hydroxyacyl-Coa Dehydrogenase (C16:0) (EC 1.1.1.211, 1.1.1.35), encoded by cpau:EHF44_27625.
- 3-Oxooctanoyl-CoA + NADH + H+ <-> (S)-Hydroxyoctanoyl-CoA + NAD in the cytosol. 3-Hydroxyacyl-Coa Dehydrogenase (C8:0) (EC 1.1.1.211, 1.1.1.35), encoded by cpau:EHF44_27625.
- 3-Oxodecanoyl-CoA + NADH + H+ <-> (S)-Hydroxydecanoyl-CoA + NAD in the cytosol. 3-Hydroxyacyl-Coa Dehydrogenase (C10:0) (EC 1.1.1.211, 1.1.1.35), encoded by cpau:EHF44_27625.
- 3-Oxododecanoyl-CoA + NADH + H+ <-> (S)-3-Hydroxydodecanoyl-CoA + NAD in the cytosol. 3-Hydroxyacyl-Coa Dehydrogenase (C12:0) (EC 1.1.1.211, 1.1.1.35), encoded by cpau:EHF44_27625.
- 3-Oxohexanoyl-CoA + NADH + H+ <-> (S)-Hydroxyhexanoyl-CoA + NAD in the cytosol. 3-Hydroxyacyl-Coa Dehydrogenase (C6:0) (EC 1.1.1.211, 1.1.1.35), encoded by cpau:EHF44_27625.
- 3-Oxotetradecanoyl-CoA + NADH + H+ <-> (S)-3-Hydroxytetradecanoyl-CoA + NAD in the cytosol. 3-Hydroxyacyl-Coa Dehydrogenase (C14:0) (EC 1.1.1.211, 1.1.1.35), encoded by cpau:EHF44_27625.